A KEGG organism pathway
Organism: Mycoplasmoides pneumoniae M129-B7 (Prokaryotes > Bacteria > Mycoplasmatota > Mycoplasmoides)
Projected from a reference pathway through KEGG orthologs, so not all of it need apply to this organism.

[Reactions]
* L-Glutamate => L-Glutamyl-tRNA(Glu). tRNA(Glu) + L-Glutamate + ATP <=> L-Glutamyl-tRNA(Glu) + Diphosphate + AMP (R05578, EC 6.1.1.17, 6.1.1.24). Catalysed by glutamyl-tRNA synthetase: C985_0683.

This pathway is Porphyrin metabolism - Mycoplasmoides pneumoniae M129-B7.
KEGG pathway mpb00860
Class: Metabolism > Metabolism of cofactors and vitamins
